Ubiquinone and other terpenoid-quinone biosynthesis in Helicobacter pylori Hp H 43
Subsystem of AGORA2 Helicobacter pylori Hp H 43, a genome-scale metabolic model of Helicobacter pylori Hp H 43, version 2.01. It holds 19 reactions and 8 genes.
Reactions are grouped by the subsystem they have in other AGORA2 strains.

1. S-adenosylmethione:2-demthylmenaquinone methyltransferase (menaquinone 8) (AMMQT8r)
   2-Demethylmenaquinone 8 + S-Adenosyl-L-methionine <-> S-Adenosyl-L-homocysteine + H+ + Menaquinone 8  (cytoplasm)
   Genes: 992048.3.1432.peg

2. Chorismate dehydratase (CHDHR)
   chorismate -> 3-[(1-Carboxyvinyl)oxy]benzoate + H2O  (cytoplasm)
   Genes: 992048.3.799.peg

3. Aminodeoxyfutalosine synthase (ADXFTSNT)
   3-[(1-Carboxyvinyl)oxy]benzoate + S-Adenosyl-L-methionine + H2O -> 6-Amino-6-deoxyfutalosine + Bicarbonate + L-methionine  (cytoplasm)
   Genes: 992048.3.671.peg

4. Aminodeoxyfutalosine deaminase (ADXFTDA)
   6-Amino-6-deoxyfutalosine + H2O -> Futalosinate + Ammonium  (cytoplasm)
   Genes: 992048.3.62.peg

5. Futalosine hydrolase (FTHD)
   Futalosinate + H2O -> Dehypoxanthine futalosinate + Hypoxanthine  (cytoplasm)
   Genes: 992048.3.62.peg

6. Dehypoxanthine futalosine:S-adenosyl-L-methionine oxidoreductase (cyclizing) (DXFTOR)
   S-Adenosyl-L-methionine + Dehypoxanthine futalosinate -> Cyclic dehypoxanthine futalosine + 5-Deoxyadenosine + H+ + L-methionine  (cytoplasm)
   Genes: 992048.3.673.peg

7. 1,4-dihydroxy-6-naphthoate synthase (predicted reaction) (DH6NPHS)
   Cyclic dehypoxanthine futalosine -> 1,4-dihydroxy-6-naphthoate + D-Glyceraldehyde  (cytoplasm)
   Genes: 992048.3.124.peg

8. 1,4-dihydroxy-6-naphthoate octaprenyltransferase (predicted reaction) (DH6NAOT4)
   1,4-dihydroxy-6-naphthoate + H+ + all-trans-Octaprenyl diphosphate -> 2-Demethylmenaquinol 8 + CO2 + Diphosphate  (cytoplasm)
   Genes: 992048.3.451.peg or 992048.3.1317.peg

9. S-adenosylmethione:2-demthylmenaquinole methyltransferase (menaquinone 8) (AMMQLT8), EC 2.1.1.163
   2-Demethylmenaquinol 8 + S-Adenosyl-L-methionine -> S-Adenosyl-L-homocysteine + H+ + Menaquinol 8  (cytoplasm)

10. Aminodeoxyfutalosine nucleosidase (ADXFTNS)
   6-Amino-6-deoxyfutalosine + H2O -> Adenine + Dehypoxanthine futalosinate + H+  (cytoplasm)
   Genes: 992048.3.62.peg

11. Chorismate pyruvate lyase (CHRPL), EC 4.1.3.40
   chorismate -> 4-hydroxybenzoate + Pyruvate  (cytoplasm)

12. Hydroxybenzoate octaprenyltransferase (HBZOPT), EC 2.5.1.39
   4-hydroxybenzoate + all-trans-Octaprenyl diphosphate -> 3-Octaprenyl-4-hydroxybenzoate + Diphosphate  (cytoplasm)

13. Octaprenyl-hydroxybenzoate decarboxylase (OPHBDC), EC 4.1.1.-
   3-Octaprenyl-4-hydroxybenzoate + H+ -> 2-Octaprenylphenol + CO2  (cytoplasm)

14. 2-Octaprenylphenol hydroxylase (anaerobic) (OPHHX3)
   2-Octaprenylphenol + 2 ATP + 3 H2O + NAD+ -> 2-Octaprenyl-6-hydroxyphenol + 2 ADP + 3 H+ + NADH + 2 phosphate  (cytoplasm)

15. 2-octaprenyl-6-hydroxyphenol methylase (OHPHM), EC 2.1.1.222, 2.1.1.64
   2-Octaprenyl-6-hydroxyphenol + S-Adenosyl-L-methionine -> 2-Octaprenyl-6-methoxyphenol + S-Adenosyl-L-homocysteine + H+  (cytoplasm)

16. 2-octaprenyl-6-methoxyphenol hydroxylase (anaerobic) (OMPHHX3), EC 1.14.13.-
   2-Octaprenyl-6-methoxyphenol + 2 ATP + 3 H2O + NAD+ -> 2-Octaprenyl-6-methoxy-1,4-benzoquinol + 2 ADP + 3 H+ + NADH + 2 phosphate  (cytoplasm)

17. 2-Octaprenyl-6-methoxy-benzoquinol methylase (OMBZLM), EC 2.1.1.201
   2-Octaprenyl-6-methoxy-1,4-benzoquinol + S-Adenosyl-L-methionine -> 2-Octaprenyl-3-methyl-6-methoxy- 1,4-benzoquinol + S-Adenosyl-L-homocysteine + H+  (cytoplasm)

18. 2-Octaprenyl-3-methyl-6-methoxy-1,4-benzoquinol hydroxylase (anaerobic) (OMMBLHX3), EC 1.14.13.-
   2-Octaprenyl-3-methyl-6-methoxy- 1,4-benzoquinol + 2 ATP + 3 H2O + NAD+ -> 2-Octaprenyl-3-methyl-5-hydroxy-6-methoxy-1,4-benzoquinol + 2 ADP + 3 H+ + NADH + 2 phosphate  (cytoplasm)

19. 3-Dimethylubiquinonol 3-methyltransferase (DMQMT), EC 2.1.1.64
   2-Octaprenyl-3-methyl-5-hydroxy-6-methoxy-1,4-benzoquinol + S-Adenosyl-L-methionine -> S-Adenosyl-L-homocysteine + H+ + Ubiquinol-8  (cytoplasm)

Genes: 992048.3.62.peg, 992048.3.671.peg, 992048.3.1432.peg, 992048.3.799.peg, 992048.3.451.peg, 992048.3.1317.peg, 992048.3.124.peg, 992048.3.673.peg